One subsystem of Model Exported from COBRA Toolbox (hongzhonglu/yeast_GEM_multi_omics_analysis), a genome-scale metabolic model of Saccharomyces cerevisiae S288C: 7 reactions and 8 genes.

1. chitin synthase
   UDP-N-acetyl-alpha-D-glucosamine → chitin + H+ + UDP  (cytoplasm)
   Genes: CHS3 [YBR023C] or CHS2 [YBR038W] or CHS1 [YNL192W]

2. phosphoglucosamine mutase
   alpha-D-glucosamine 1-phosphate ⇌ alpha-D-glucosamine 6-phosphate  (cytoplasm)
   Genes: PCM1 [YEL058W]

3. glucosamine-6-phosphate deaminase
   alpha-D-glucosamine 6-phosphate + H2O → ammonium + D-fructose 6-phosphate  (cytoplasm)

4. N-acetylglucosamine-6-phosphate synthase
   acetyl-CoA + alpha-D-glucosamine 6-phosphate → CoA + H+ + N-acetyl-D-glucosamine 6-phosphate  (cytoplasm)
   Genes: GNA1 [YFL017C]
   Note: alternative MetaNetX ID MNXR124394 (PR #220) | rxnDirection curated (PR #227)

5. phosphoacetylglucosamine mutase
   N-acetyl-D-glucosamine 6-phosphate ⇌ N-acetyl-alpha-D-glucosamine 1-phosphate  (cytoplasm)
   Genes: PCM1 [YEL058W]

6. NADH:ferricytochrome-b5 oxidoreductase
   NADH + 2 Ferricytochrome b5 ⇌ H+ + NAD + 2 Ferrocytochrome b5  (cytoplasm)
   Genes: CBR1 [YIL043C] or PGA3 [YML125C]
   Note: added after new annotation (PR #142)

7. NADH-cytochrome b5 reductase 1 (EC 1.6.2.2) (Microsomal cytochrome b reductase) (P35)
   NADH + 2 Ferricytochrome b5 ⇌ H+ + NAD + 2 Ferrocytochrome b5  (cytoplasm)
   Genes: CBR1 [YIL043C] or MCR1 [YKL150W] or PGA3 [YML125C]
   Note: added after new annotation (PR #142)

Subsystem: Amino sugar and nucleotide sugar metabolism